Reactions with no subsystem in an organism or community that the file does not name (part 344 of 494)
Subsystem of ME_matrix_GlcAer_WT (opencobra/cobratoolbox), a genome-scale metabolic model of an organism or community that the file does not name. It holds 61636 reactions.

- 242 ATP C10H12N5O13P3 + 344 CTP C9H12N3O14P3 + 395 GTP C10H12N5O14P3 + 3 H2O + transcr_elo_TU0-8324_cplx + 398 UTP C9H11N2O15P3 -> GreA_mono_inact + GreB_mono_inact + Mfd_mono_inact + NusA_mono_inact + NusG_mono_inact + Rho_hexa_inact + RpoZ_mono_inact + TU0-8324_DNA_neu + 3 ADP C10H12N5O10P2 + b1223_v1_mRNA + 3 H+ + hRNAP_inact + 3 Phosphate + 1376 Diphosphate. tscr_elo_term_TU0-8324_rho_dep, no gene assigned.
- b1223_v1_mRNA -> b1223_mRNA_1. b1223_v1_mRNA_CONV, no gene assigned.
- b1223_mRNA_1 + 13 fmet_tRNA_met + 13 H2O + 13 rib_30_ini + 13 rib_50 -> 13 IF1_inact + 13 IF2-GDP + 13 IF3_inact + 13 H+ + 13 Phosphate + rib_ini_b1223_13. tl_ini_b1223_13_rib, no gene assigned.
- b1223_mRNA_1 + fmet_tRNA_met + H2O + rib_30_ini + rib_50 -> IF1_inact + IF2-GDP + IF3_inact + H+ + Phosphate + rib_ini_b1223_1. tl_ini_b1223_1_rib, no gene assigned.
- b1223_mRNA_1 + 27 fmet_tRNA_met + 27 H2O + 27 rib_30_ini + 27 rib_50 -> 27 IF1_inact + 27 IF2-GDP + 27 IF3_inact + 27 H+ + 27 Phosphate + rib_ini_b1223_27. tl_ini_b1223_27_rib, no gene assigned.
- TU0-8336_DNA_neu -> TU0-8336_DNA_act. TU0-8336_DNA_act_bind, no gene assigned.
- RNAP_70 + TU0-8336_DNA_act + 6 ATP C10H12N5O13P3 + CTP C9H12N3O14P3 + 5 GTP C10H12N5O14P3 + 4 UTP C9H11N2O15P3 -> RpoD_mono_inact + 15 Diphosphate + transcr_ini_TU0-8336_cplx. tscr_ini_TU0-8336, no gene assigned.
- GreA_mono + GreB_mono + Mfd_mono + NusA_mono + NusG_mono + Rho_hexa + RpoZ_mono + transcr_ini_TU0-8336_cplx <-> transcr_elo_TU0-8336_cplx. tscr_elo_TU0-8336_ini_rho_dep, no gene assigned.
- 248 ATP C10H12N5O13P3 + 257 CTP C9H12N3O14P3 + 251 GTP C10H12N5O14P3 + 3 H2O + transcr_elo_TU0-8336_cplx + 230 UTP C9H11N2O15P3 -> GreA_mono_inact + GreB_mono_inact + Mfd_mono_inact + NusA_mono_inact + NusG_mono_inact + Rho_hexa_inact + RpoZ_mono_inact + TU0-8336_DNA_neu + 3 ADP C10H12N5O10P2 + b4232_mRNA + 3 H+ + hRNAP_inact + 3 Phosphate + 983 Diphosphate. tscr_elo_term_TU0-8336_rho_dep, no gene assigned.
- b4232_mRNA -> b4232_mRNA_1. b4232_mRNA_CONV, no gene assigned.
- b4232_mRNA_1 + 19 fmet_tRNA_met + 19 H2O + 19 rib_30_ini + 19 rib_50 -> 19 IF1_inact + 19 IF2-GDP + 19 IF3_inact + 19 H+ + 19 Phosphate + rib_ini_b4232_19. tl_ini_b4232_19_rib, no gene assigned.
- b4232_mRNA_1 + fmet_tRNA_met + H2O + rib_30_ini + rib_50 -> IF1_inact + IF2-GDP + IF3_inact + H+ + Phosphate + rib_ini_b4232_1. tl_ini_b4232_1_rib, no gene assigned.
- b4232_mRNA_1 + 9 fmet_tRNA_met + 9 H2O + 9 rib_30_ini + 9 rib_50 -> 9 IF1_inact + 9 IF2-GDP + 9 IF3_inact + 9 H+ + 9 Phosphate + rib_ini_b4232_9. tl_ini_b4232_9_rib, no gene assigned.
- TU0-8343_DNA_neu -> TU0-8343_DNA_act. TU0-8343_DNA_act_bind, no gene assigned.
- RNAP_70 + TU0-8343_DNA_act + 4 ATP C10H12N5O13P3 + 3 CTP C9H12N3O14P3 + 5 GTP C10H12N5O14P3 + 4 UTP C9H11N2O15P3 -> RpoD_mono_inact + 15 Diphosphate + transcr_ini_TU0-8343_cplx. tscr_ini_TU0-8343, no gene assigned.
- GreA_mono + GreB_mono + Mfd_mono + NusA_mono + NusG_mono + Rho_hexa + RpoZ_mono + transcr_ini_TU0-8343_cplx <-> transcr_elo_TU0-8343_cplx. tscr_elo_TU0-8343_ini_rho_dep, no gene assigned.
- 1305 ATP C10H12N5O13P3 + 1454 CTP C9H12N3O14P3 + 1440 GTP C10H12N5O14P3 + 3 H2O + transcr_elo_TU0-8343_cplx + 1219 UTP C9H11N2O15P3 -> GreA_mono_inact + GreB_mono_inact + Mfd_mono_inact + NusA_mono_inact + NusG_mono_inact + Rho_hexa_inact + RpoZ_mono_inact + TU0-8343_DNA_neu + TU0-8343_mRNA + 3 ADP C10H12N5O10P2 + 3 H+ + hRNAP_inact + 3 Phosphate + 5415 Diphosphate. tscr_elo_term_TU0-8343_rho_dep, no gene assigned.
- RNase_III_dim + TU0-8343_mRNA <-> TU0-8343_mRNA_cleav_cplx. TU0-8343_cleavage_cplx, no gene assigned.
- TU0-8343_mRNA_cleav_cplx + 36 H2O -> RNase_III_dim_inact + 12 AMP C10H12N5O7P + b2917_mRNA + b2918_mRNA + b2919_mRNA + b2920_mRNA + 5 CMP C9H12N3O8P + 8 GMP C10H12N5O8P + 36 H+ + 8 UMP C9H11N2O9P. TU0-8343_cleavage, no gene assigned.
- b2917_mRNA -> b2917_mRNA_1. b2917_mRNA_CONV, no gene assigned.
- b2917_mRNA_1 + fmet_tRNA_met + H2O + rib_30_ini + rib_50 -> IF1_inact + IF2-GDP + IF3_inact + H+ + Phosphate + rib_ini_b2917_1. tl_ini_b2917_1_rib, no gene assigned.
- b2917_mRNA_1 + 21 fmet_tRNA_met + 21 H2O + 21 rib_30_ini + 21 rib_50 -> 21 IF1_inact + 21 IF2-GDP + 21 IF3_inact + 21 H+ + 21 Phosphate + rib_ini_b2917_21. tl_ini_b2917_21_rib, no gene assigned.
- b2917_mRNA_1 + 42 fmet_tRNA_met + 42 H2O + 42 rib_30_ini + 42 rib_50 -> 42 IF1_inact + 42 IF2-GDP + 42 IF3_inact + 42 H+ + 42 Phosphate + rib_ini_b2917_42. tl_ini_b2917_42_rib, no gene assigned.
- b2918_mRNA -> b2918_mRNA_1. b2918_mRNA_CONV, no gene assigned.
- b2918_mRNA_1 + 19 fmet_tRNA_met + 19 H2O + 19 rib_30_ini + 19 rib_50 -> 19 IF1_inact + 19 IF2-GDP + 19 IF3_inact + 19 H+ + 19 Phosphate + rib_ini_b2918_19. tl_ini_b2918_19_rib, no gene assigned.
- b2918_mRNA_1 + fmet_tRNA_met + H2O + rib_30_ini + rib_50 -> IF1_inact + IF2-GDP + IF3_inact + H+ + Phosphate + rib_ini_b2918_1. tl_ini_b2918_1_rib, no gene assigned.
- b2918_mRNA_1 + 9 fmet_tRNA_met + 9 H2O + 9 rib_30_ini + 9 rib_50 -> 9 IF1_inact + 9 IF2-GDP + 9 IF3_inact + 9 H+ + 9 Phosphate + rib_ini_b2918_9. tl_ini_b2918_9_rib, no gene assigned.
- b2919_mRNA -> b2919_mRNA_1. b2919_mRNA_CONV, no gene assigned.
- b2919_mRNA_1 + 15 fmet_tRNA_met + 15 H2O + 15 rib_30_ini + 15 rib_50 -> 15 IF1_inact + 15 IF2-GDP + 15 IF3_inact + 15 H+ + 15 Phosphate + rib_ini_b2919_15. tl_ini_b2919_15_rib, no gene assigned.
- b2919_mRNA_1 + fmet_tRNA_met + H2O + rib_30_ini + rib_50 -> IF1_inact + IF2-GDP + IF3_inact + H+ + Phosphate + rib_ini_b2919_1. tl_ini_b2919_1_rib, no gene assigned.
- b2919_mRNA_1 + 7 fmet_tRNA_met + 7 H2O + 7 rib_30_ini + 7 rib_50 -> 7 IF1_inact + 7 IF2-GDP + 7 IF3_inact + 7 H+ + 7 Phosphate + rib_ini_b2919_7. tl_ini_b2919_7_rib, no gene assigned.
- b2920_mRNA -> b2920_mRNA_1. b2920_mRNA_CONV, no gene assigned.
- b2920_mRNA_1 + 14 fmet_tRNA_met + 14 H2O + 14 rib_30_ini + 14 rib_50 -> 14 IF1_inact + 14 IF2-GDP + 14 IF3_inact + 14 H+ + 14 Phosphate + rib_ini_b2920_14. tl_ini_b2920_14_rib, no gene assigned.
- b2920_mRNA_1 + fmet_tRNA_met + H2O + rib_30_ini + rib_50 -> IF1_inact + IF2-GDP + IF3_inact + H+ + Phosphate + rib_ini_b2920_1. tl_ini_b2920_1_rib, no gene assigned.
- b2920_mRNA_1 + 28 fmet_tRNA_met + 28 H2O + 28 rib_30_ini + 28 rib_50 -> 28 IF1_inact + 28 IF2-GDP + 28 IF3_inact + 28 H+ + 28 Phosphate + rib_ini_b2920_28. tl_ini_b2920_28_rib, no gene assigned.
- TU0-8346_DNA_neu -> TU0-8346_DNA_act. TU0-8346_DNA_act_bind, no gene assigned.
- RNAP_70 + TU0-8346_DNA_act + 6 ATP C10H12N5O13P3 + 3 CTP C9H12N3O14P3 + 6 GTP C10H12N5O14P3 + UTP C9H11N2O15P3 -> RpoD_mono_inact + 15 Diphosphate + transcr_ini_TU0-8346_cplx. tscr_ini_TU0-8346, no gene assigned.
- GreA_mono + GreB_mono + Mfd_mono + NusA_mono + NusG_mono + Rho_hexa + RpoZ_mono + transcr_ini_TU0-8346_cplx <-> transcr_elo_TU0-8346_cplx. tscr_elo_TU0-8346_ini_rho_dep, no gene assigned.
- 1088 ATP C10H12N5O13P3 + 1311 CTP C9H12N3O14P3 + 1329 GTP C10H12N5O14P3 + 3 H2O + transcr_elo_TU0-8346_cplx + 1133 UTP C9H11N2O15P3 -> GreA_mono_inact + GreB_mono_inact + Mfd_mono_inact + NusA_mono_inact + NusG_mono_inact + Rho_hexa_inact + RpoZ_mono_inact + TU0-8346_DNA_neu + TU0-8346_mRNA + 3 ADP C10H12N5O10P2 + 3 H+ + hRNAP_inact + 3 Phosphate + 4858 Diphosphate. tscr_elo_term_TU0-8346_rho_dep, no gene assigned.
- RNase_III_dim + TU0-8346_mRNA <-> TU0-8346_mRNA_cleav_cplx. TU0-8346_cleavage_cplx, no gene assigned.
- TU0-8346_mRNA_cleav_cplx + 172 H2O -> RNase_III_dim_inact + 41 AMP C10H12N5O7P + b3370_mRNA + b3371_mRNA + b3374_mRNA + b3375_mRNA + b4474_mRNA + 43 CMP C9H12N3O8P + 39 GMP C10H12N5O8P + 172 H+ + 45 UMP C9H11N2O9P. TU0-8346_cleavage, no gene assigned.
- b3370_mRNA -> b3370_mRNA_1. b3370_mRNA_CONV, no gene assigned.
- b3370_mRNA_1 + 13 fmet_tRNA_met + 13 H2O + 13 rib_30_ini + 13 rib_50 -> 13 IF1_inact + 13 IF2-GDP + 13 IF3_inact + 13 H+ + 13 Phosphate + rib_ini_b3370_13. tl_ini_b3370_13_rib, no gene assigned.
- b3370_mRNA_1 + fmet_tRNA_met + H2O + rib_30_ini + rib_50 -> IF1_inact + IF2-GDP + IF3_inact + H+ + Phosphate + rib_ini_b3370_1. tl_ini_b3370_1_rib, no gene assigned.
- b3370_mRNA_1 + 26 fmet_tRNA_met + 26 H2O + 26 rib_30_ini + 26 rib_50 -> 26 IF1_inact + 26 IF2-GDP + 26 IF3_inact + 26 H+ + 26 Phosphate + rib_ini_b3370_26. tl_ini_b3370_26_rib, no gene assigned.
- b3371_mRNA -> b3371_mRNA_1. b3371_mRNA_CONV, no gene assigned.
- b3371_mRNA_1 + 10 fmet_tRNA_met + 10 H2O + 10 rib_30_ini + 10 rib_50 -> 10 IF1_inact + 10 IF2-GDP + 10 IF3_inact + 10 H+ + 10 Phosphate + rib_ini_b3371_10. tl_ini_b3371_10_rib, no gene assigned.
- b3371_mRNA_1 + fmet_tRNA_met + H2O + rib_30_ini + rib_50 -> IF1_inact + IF2-GDP + IF3_inact + H+ + Phosphate + rib_ini_b3371_1. tl_ini_b3371_1_rib, no gene assigned.
- b3371_mRNA_1 + 20 fmet_tRNA_met + 20 H2O + 20 rib_30_ini + 20 rib_50 -> 20 IF1_inact + 20 IF2-GDP + 20 IF3_inact + 20 H+ + 20 Phosphate + rib_ini_b3371_20. tl_ini_b3371_20_rib, no gene assigned.
- b3374_mRNA -> b3374_mRNA_1. b3374_mRNA_CONV, no gene assigned.
- b3374_mRNA_1 + 15 fmet_tRNA_met + 15 H2O + 15 rib_30_ini + 15 rib_50 -> 15 IF1_inact + 15 IF2-GDP + 15 IF3_inact + 15 H+ + 15 Phosphate + rib_ini_b3374_15. tl_ini_b3374_15_rib, no gene assigned.
- b3374_mRNA_1 + fmet_tRNA_met + H2O + rib_30_ini + rib_50 -> IF1_inact + IF2-GDP + IF3_inact + H+ + Phosphate + rib_ini_b3374_1. tl_ini_b3374_1_rib, no gene assigned.
- b3374_mRNA_1 + 7 fmet_tRNA_met + 7 H2O + 7 rib_30_ini + 7 rib_50 -> 7 IF1_inact + 7 IF2-GDP + 7 IF3_inact + 7 H+ + 7 Phosphate + rib_ini_b3374_7. tl_ini_b3374_7_rib, no gene assigned.
- b3375_mRNA -> b3375_mRNA_1. b3375_mRNA_CONV, no gene assigned.
- b3375_mRNA_1 + 14 fmet_tRNA_met + 14 H2O + 14 rib_30_ini + 14 rib_50 -> 14 IF1_inact + 14 IF2-GDP + 14 IF3_inact + 14 H+ + 14 Phosphate + rib_ini_b3375_14. tl_ini_b3375_14_rib, no gene assigned.
- b3375_mRNA_1 + fmet_tRNA_met + H2O + rib_30_ini + rib_50 -> IF1_inact + IF2-GDP + IF3_inact + H+ + Phosphate + rib_ini_b3375_1. tl_ini_b3375_1_rib, no gene assigned.
- b3375_mRNA_1 + 7 fmet_tRNA_met + 7 H2O + 7 rib_30_ini + 7 rib_50 -> 7 IF1_inact + 7 IF2-GDP + 7 IF3_inact + 7 H+ + 7 Phosphate + rib_ini_b3375_7. tl_ini_b3375_7_rib, no gene assigned.
- b4474_mRNA -> b4474_mRNA_1. b4474_mRNA_CONV, no gene assigned.
- b4474_mRNA_1 + 16 fmet_tRNA_met + 16 H2O + 16 rib_30_ini + 16 rib_50 -> 16 IF1_inact + 16 IF2-GDP + 16 IF3_inact + 16 H+ + 16 Phosphate + rib_ini_b4474_16. tl_ini_b4474_16_rib, no gene assigned.
- b4474_mRNA_1 + fmet_tRNA_met + H2O + rib_30_ini + rib_50 -> IF1_inact + IF2-GDP + IF3_inact + H+ + Phosphate + rib_ini_b4474_1. tl_ini_b4474_1_rib, no gene assigned.
- b4474_mRNA_1 + 8 fmet_tRNA_met + 8 H2O + 8 rib_30_ini + 8 rib_50 -> 8 IF1_inact + 8 IF2-GDP + 8 IF3_inact + 8 H+ + 8 Phosphate + rib_ini_b4474_8. tl_ini_b4474_8_rib, no gene assigned.
- TU0-8360_DNA_neu -> TU0-8360_DNA_act. TU0-8360_DNA_act_bind, no gene assigned.
- RNAP_70 + TU0-8360_DNA_act + 8 ATP C10H12N5O13P3 + 3 CTP C9H12N3O14P3 + 2 GTP C10H12N5O14P3 + 3 UTP C9H11N2O15P3 -> RpoD_mono_inact + 15 Diphosphate + transcr_ini_TU0-8360_cplx. tscr_ini_TU0-8360, no gene assigned.
- GreA_mono + GreB_mono + Mfd_mono + NusA_mono + NusG_mono + Rho_hexa + RpoZ_mono + transcr_ini_TU0-8360_cplx <-> transcr_elo_TU0-8360_cplx. tscr_elo_TU0-8360_ini_rho_dep, no gene assigned.
- 380 ATP C10H12N5O13P3 + 431 CTP C9H12N3O14P3 + 454 GTP C10H12N5O14P3 + 3 H2O + transcr_elo_TU0-8360_cplx + 372 UTP C9H11N2O15P3 -> GreA_mono_inact + GreB_mono_inact + Mfd_mono_inact + NusA_mono_inact + NusG_mono_inact + Rho_hexa_inact + RpoZ_mono_inact + TU0-8360_DNA_neu + 3 ADP C10H12N5O10P2 + b3519_mRNA + 3 H+ + hRNAP_inact + 3 Phosphate + 1634 Diphosphate. tscr_elo_term_TU0-8360_rho_dep, no gene assigned.
- b3519_mRNA -> b3519_mRNA_1. b3519_mRNA_CONV, no gene assigned.
- b3519_mRNA_1 + 16 fmet_tRNA_met + 16 H2O + 16 rib_30_ini + 16 rib_50 -> 16 IF1_inact + 16 IF2-GDP + 16 IF3_inact + 16 H+ + 16 Phosphate + rib_ini_b3519_16. tl_ini_b3519_16_rib, no gene assigned.
- b3519_mRNA_1 + fmet_tRNA_met + H2O + rib_30_ini + rib_50 -> IF1_inact + IF2-GDP + IF3_inact + H+ + Phosphate + rib_ini_b3519_1. tl_ini_b3519_1_rib, no gene assigned.
- b3519_mRNA_1 + 32 fmet_tRNA_met + 32 H2O + 32 rib_30_ini + 32 rib_50 -> 32 IF1_inact + 32 IF2-GDP + 32 IF3_inact + 32 H+ + 32 Phosphate + rib_ini_b3519_32. tl_ini_b3519_32_rib, no gene assigned.
- TU0-8361_DNA_neu -> TU0-8361_DNA_act. TU0-8361_DNA_act_bind, no gene assigned.
- RNAP_70 + TU0-8361_DNA_act + 3 ATP C10H12N5O13P3 + 4 CTP C9H12N3O14P3 + 3 GTP C10H12N5O14P3 + 6 UTP C9H11N2O15P3 -> RpoD_mono_inact + 15 Diphosphate + transcr_ini_TU0-8361_cplx. tscr_ini_TU0-8361, no gene assigned.
- GreA_mono + GreB_mono + Mfd_mono + NusA_mono + NusG_mono + Rho_hexa + RpoZ_mono + transcr_ini_TU0-8361_cplx <-> transcr_elo_TU0-8361_cplx. tscr_elo_TU0-8361_ini_rho_dep, no gene assigned.
- 445 ATP C10H12N5O13P3 + 509 CTP C9H12N3O14P3 + 504 GTP C10H12N5O14P3 + 3 H2O + transcr_elo_TU0-8361_cplx + 403 UTP C9H11N2O15P3 -> GreA_mono_inact + GreB_mono_inact + Mfd_mono_inact + NusA_mono_inact + NusG_mono_inact + Rho_hexa_inact + RpoZ_mono_inact + TU0-8361_DNA_neu + TU0-8361_mRNA + 3 ADP C10H12N5O10P2 + 3 H+ + hRNAP_inact + 3 Phosphate + 1858 Diphosphate. tscr_elo_term_TU0-8361_rho_dep, no gene assigned.
- RNase_III_dim + TU0-8361_mRNA <-> TU0-8361_mRNA_cleav_cplx. TU0-8361_cleavage_cplx, no gene assigned.
- TU0-8361_mRNA_cleav_cplx + H2O -> RNase_III_dim_inact + b0142_v2_mRNA + b0143_v2_mRNA + H+. TU0-8361_cleavage, no gene assigned.
- b0142_v2_mRNA -> b0142_mRNA_1. b0142_v2_mRNA_CONV, no gene assigned.
- b0142_mRNA_1 + fmet_tRNA_met + H2O + rib_30_ini + rib_50 -> IF1_inact + IF2-GDP + IF3_inact + H+ + Phosphate + rib_ini_b0142_1. tl_ini_b0142_1_rib, no gene assigned.
- b0142_mRNA_1 + 4 fmet_tRNA_met + 4 H2O + 4 rib_30_ini + 4 rib_50 -> 4 IF1_inact + 4 IF2-GDP + 4 IF3_inact + 4 H+ + 4 Phosphate + rib_ini_b0142_4. tl_ini_b0142_4_rib, no gene assigned.
- b0142_mRNA_1 + 9 fmet_tRNA_met + 9 H2O + 9 rib_30_ini + 9 rib_50 -> 9 IF1_inact + 9 IF2-GDP + 9 IF3_inact + 9 H+ + 9 Phosphate + rib_ini_b0142_9. tl_ini_b0142_9_rib, no gene assigned.
- b0143_v2_mRNA -> b0143_mRNA_1. b0143_v2_mRNA_CONV, no gene assigned.
- b0143_mRNA_1 + 13 fmet_tRNA_met + 13 H2O + 13 rib_30_ini + 13 rib_50 -> 13 IF1_inact + 13 IF2-GDP + 13 IF3_inact + 13 H+ + 13 Phosphate + rib_ini_b0143_13. tl_ini_b0143_13_rib, no gene assigned.
- b0143_mRNA_1 + fmet_tRNA_met + H2O + rib_30_ini + rib_50 -> IF1_inact + IF2-GDP + IF3_inact + H+ + Phosphate + rib_ini_b0143_1. tl_ini_b0143_1_rib, no gene assigned.
- b0143_mRNA_1 + 27 fmet_tRNA_met + 27 H2O + 27 rib_30_ini + 27 rib_50 -> 27 IF1_inact + 27 IF2-GDP + 27 IF3_inact + 27 H+ + 27 Phosphate + rib_ini_b0143_27. tl_ini_b0143_27_rib, no gene assigned.
- TU0-8362_DNA_neu -> TU0-8362_DNA_act. TU0-8362_DNA_act_bind, no gene assigned.
- RNAP_70 + TU0-8362_DNA_act + 3 ATP C10H12N5O13P3 + 4 CTP C9H12N3O14P3 + 3 GTP C10H12N5O14P3 + 6 UTP C9H11N2O15P3 -> RpoD_mono_inact + 15 Diphosphate + transcr_ini_TU0-8362_cplx. tscr_ini_TU0-8362, no gene assigned.
- GreA_mono + GreB_mono + Mfd_mono + NusA_mono + NusG_mono + Rho_hexa + RpoZ_mono + transcr_ini_TU0-8362_cplx <-> transcr_elo_TU0-8362_cplx. tscr_elo_TU0-8362_ini_rho_dep, no gene assigned.
- 445 ATP C10H12N5O13P3 + 509 CTP C9H12N3O14P3 + 504 GTP C10H12N5O14P3 + 3 H2O + transcr_elo_TU0-8362_cplx + 403 UTP C9H11N2O15P3 -> GreA_mono_inact + GreB_mono_inact + Mfd_mono_inact + NusA_mono_inact + NusG_mono_inact + Rho_hexa_inact + RpoZ_mono_inact + TU0-8362_DNA_neu + TU0-8362_mRNA + 3 ADP C10H12N5O10P2 + 3 H+ + hRNAP_inact + 3 Phosphate + 1858 Diphosphate. tscr_elo_term_TU0-8362_rho_dep, no gene assigned.
- RNase_III_dim + TU0-8362_mRNA <-> TU0-8362_mRNA_cleav_cplx. TU0-8362_cleavage_cplx, no gene assigned.
- TU0-8362_mRNA_cleav_cplx + H2O -> RNase_III_dim_inact + b0142_v1_mRNA + b0143_v1_mRNA + H+. TU0-8362_cleavage, no gene assigned.
- b0142_v1_mRNA -> b0142_mRNA_1. b0142_v1_mRNA_CONV, no gene assigned.
- b0143_v1_mRNA -> b0143_mRNA_1. b0143_v1_mRNA_CONV, no gene assigned.
- TU0-8368_DNA_neu -> TU0-8368_DNA_act. TU0-8368_DNA_act_bind, no gene assigned.
- RNAP_70 + TU0-8368_DNA_act + 4 ATP C10H12N5O13P3 + 5 GTP C10H12N5O14P3 + 7 UTP C9H11N2O15P3 -> RpoD_mono_inact + 15 Diphosphate + transcr_ini_TU0-8368_cplx. tscr_ini_TU0-8368, no gene assigned.
- GreA_mono + GreB_mono + Mfd_mono + NusA_mono + NusG_mono + Rho_hexa + RpoZ_mono + transcr_ini_TU0-8368_cplx <-> transcr_elo_TU0-8368_cplx. tscr_elo_TU0-8368_ini_rho_dep, no gene assigned.
- 521 ATP C10H12N5O13P3 + 516 CTP C9H12N3O14P3 + 712 GTP C10H12N5O14P3 + 3 H2O + transcr_elo_TU0-8368_cplx + 615 UTP C9H11N2O15P3 -> GreA_mono_inact + GreB_mono_inact + Mfd_mono_inact + NusA_mono_inact + NusG_mono_inact + Rho_hexa_inact + RpoZ_mono_inact + TU0-8368_DNA_neu + TU0-8368_mRNA + 3 ADP C10H12N5O10P2 + 3 H+ + hRNAP_inact + 3 Phosphate + 2361 Diphosphate. tscr_elo_term_TU0-8368_rho_dep, no gene assigned.
- RNase_III_dim + TU0-8368_mRNA <-> TU0-8368_mRNA_cleav_cplx. TU0-8368_cleavage_cplx, no gene assigned.
- TU0-8368_mRNA_cleav_cplx + 13 H2O -> RNase_III_dim_inact + 4 AMP C10H12N5O7P + b1991_v1_mRNA + b1992_v1_mRNA + b1993_v1_mRNA + CMP C9H12N3O8P + 5 GMP C10H12N5O8P + 13 H+ + UMP C9H11N2O9P. TU0-8368_cleavage, no gene assigned.
- b1991_v1_mRNA -> b1991_mRNA_1. b1991_v1_mRNA_CONV, no gene assigned.
- b1992_v1_mRNA -> b1992_mRNA_1. b1992_v1_mRNA_CONV, no gene assigned.
- b1993_v1_mRNA -> b1993_mRNA_1. b1993_v1_mRNA_CONV, no gene assigned.
- TU0-8373_DNA_neu -> TU0-8373_DNA_act. TU0-8373_DNA_act_bind, no gene assigned.
- RNAP_70 + TU0-8373_DNA_act + 7 ATP C10H12N5O13P3 + CTP C9H12N3O14P3 + 5 GTP C10H12N5O14P3 + 3 UTP C9H11N2O15P3 -> RpoD_mono_inact + 15 Diphosphate + transcr_ini_TU0-8373_cplx. tscr_ini_TU0-8373, no gene assigned.
- GreA_mono + GreB_mono + Mfd_mono + NusA_mono + NusG_mono + Rho_hexa + RpoZ_mono + transcr_ini_TU0-8373_cplx <-> transcr_elo_TU0-8373_cplx. tscr_elo_TU0-8373_ini_rho_dep, no gene assigned.
- 2557 ATP C10H12N5O13P3 + 2630 CTP C9H12N3O14P3 + 3023 GTP C10H12N5O14P3 + 3 H2O + transcr_elo_TU0-8373_cplx + 2458 UTP C9H11N2O15P3 -> GreA_mono_inact + GreB_mono_inact + Mfd_mono_inact + NusA_mono_inact + NusG_mono_inact + Rho_hexa_inact + RpoZ_mono_inact + TU0-8373_DNA_neu + TU0-8373_mRNA + 3 ADP C10H12N5O10P2 + 3 H+ + hRNAP_inact + 3 Phosphate + 10665 Diphosphate. tscr_elo_term_TU0-8373_rho_dep, no gene assigned.
- RNase_III_dim + TU0-8373_mRNA <-> TU0-8373_mRNA_cleav_cplx. TU0-8373_cleavage_cplx, no gene assigned.
- TU0-8373_mRNA_cleav_cplx + 274 H2O -> RNase_III_dim_inact + 66 AMP C10H12N5O7P + b0177_mRNA + b0178_mRNA + b0179_mRNA + b0180_v1_mRNA + b0181_mRNA + b0182_mRNA + b0183_mRNA + b0184_mRNA + 52 CMP C9H12N3O8P + 66 GMP C10H12N5O8P + 274 H+ + 83 UMP C9H11N2O9P. TU0-8373_cleavage, no gene assigned.
- b0177_mRNA -> b0177_mRNA_1. b0177_mRNA_CONV, no gene assigned.
- b0177_mRNA_1 + fmet_tRNA_met + H2O + rib_30_ini + rib_50 -> IF1_inact + IF2-GDP + IF3_inact + H+ + Phosphate + rib_ini_b0177_1. tl_ini_b0177_1_rib, no gene assigned.
- b0177_mRNA_1 + 23 fmet_tRNA_met + 23 H2O + 23 rib_30_ini + 23 rib_50 -> 23 IF1_inact + 23 IF2-GDP + 23 IF3_inact + 23 H+ + 23 Phosphate + rib_ini_b0177_23. tl_ini_b0177_23_rib, no gene assigned.
- b0177_mRNA_1 + 47 fmet_tRNA_met + 47 H2O + 47 rib_30_ini + 47 rib_50 -> 47 IF1_inact + 47 IF2-GDP + 47 IF3_inact + 47 H+ + 47 Phosphate + rib_ini_b0177_47. tl_ini_b0177_47_rib, no gene assigned.
- b0178_mRNA -> b0178_mRNA_1. b0178_mRNA_CONV, no gene assigned.
- b0179_mRNA -> b0179_mRNA_1. b0179_mRNA_CONV, no gene assigned.
- b0180_v1_mRNA -> b0180_mRNA_1. b0180_v1_mRNA_CONV, no gene assigned.
- b0181_mRNA -> b0181_mRNA_1. b0181_mRNA_CONV, no gene assigned.
- b0182_mRNA -> b0182_mRNA_1. b0182_mRNA_CONV, no gene assigned.
- b0182_mRNA_1 + 11 fmet_tRNA_met + 11 H2O + 11 rib_30_ini + 11 rib_50 -> 11 IF1_inact + 11 IF2-GDP + 11 IF3_inact + 11 H+ + 11 Phosphate + rib_ini_b0182_11. tl_ini_b0182_11_rib, no gene assigned.
- b0182_mRNA_1 + fmet_tRNA_met + H2O + rib_30_ini + rib_50 -> IF1_inact + IF2-GDP + IF3_inact + H+ + Phosphate + rib_ini_b0182_1. tl_ini_b0182_1_rib, no gene assigned.
- b0182_mRNA_1 + 22 fmet_tRNA_met + 22 H2O + 22 rib_30_ini + 22 rib_50 -> 22 IF1_inact + 22 IF2-GDP + 22 IF3_inact + 22 H+ + 22 Phosphate + rib_ini_b0182_22. tl_ini_b0182_22_rib, no gene assigned.
- b0183_mRNA -> b0183_mRNA_1. b0183_mRNA_CONV, no gene assigned.
- b0183_mRNA_1 + 11 fmet_tRNA_met + 11 H2O + 11 rib_30_ini + 11 rib_50 -> 11 IF1_inact + 11 IF2-GDP + 11 IF3_inact + 11 H+ + 11 Phosphate + rib_ini_b0183_11. tl_ini_b0183_11_rib, no gene assigned.
- b0183_mRNA_1 + fmet_tRNA_met + H2O + rib_30_ini + rib_50 -> IF1_inact + IF2-GDP + IF3_inact + H+ + Phosphate + rib_ini_b0183_1. tl_ini_b0183_1_rib, no gene assigned.
- b0183_mRNA_1 + 5 fmet_tRNA_met + 5 H2O + 5 rib_30_ini + 5 rib_50 -> 5 IF1_inact + 5 IF2-GDP + 5 IF3_inact + 5 H+ + 5 Phosphate + rib_ini_b0183_5. tl_ini_b0183_5_rib, no gene assigned.
- b0184_mRNA -> b0184_mRNA_1. b0184_mRNA_CONV, no gene assigned.
- b0184_mRNA_1 + fmet_tRNA_met + H2O + rib_30_ini + rib_50 -> IF1_inact + IF2-GDP + IF3_inact + H+ + Phosphate + rib_ini_b0184_1. tl_ini_b0184_1_rib, no gene assigned.
- b0184_mRNA_1 + 34 fmet_tRNA_met + 34 H2O + 34 rib_30_ini + 34 rib_50 -> 34 IF1_inact + 34 IF2-GDP + 34 IF3_inact + 34 H+ + 34 Phosphate + rib_ini_b0184_34. tl_ini_b0184_34_rib, no gene assigned.
- b0184_mRNA_1 + 68 fmet_tRNA_met + 68 H2O + 68 rib_30_ini + 68 rib_50 -> 68 IF1_inact + 68 IF2-GDP + 68 IF3_inact + 68 H+ + 68 Phosphate + rib_ini_b0184_68. tl_ini_b0184_68_rib, no gene assigned.
- TU0-8464_DNA_neu -> TU0-8464_DNA_act. TU0-8464_DNA_act_bind, no gene assigned.
- RNAP_70 + TU0-8464_DNA_act + 6 ATP C10H12N5O13P3 + 3 CTP C9H12N3O14P3 + 2 GTP C10H12N5O14P3 + 5 UTP C9H11N2O15P3 -> RpoD_mono_inact + 15 Diphosphate + transcr_ini_TU0-8464_cplx. tscr_ini_TU0-8464, no gene assigned.
- GreA_mono + GreB_mono + Mfd_mono + NusA_mono + NusG_mono + Rho_hexa + RpoZ_mono + transcr_ini_TU0-8464_cplx <-> transcr_elo_TU0-8464_cplx. tscr_elo_TU0-8464_ini_rho_dep, no gene assigned.
- 109 ATP C10H12N5O13P3 + 67 CTP C9H12N3O14P3 + 97 GTP C10H12N5O14P3 + 3 H2O + transcr_elo_TU0-8464_cplx + 80 UTP C9H11N2O15P3 -> GreA_mono_inact + GreB_mono_inact + Mfd_mono_inact + NusA_mono_inact + NusG_mono_inact + Rho_hexa_inact + RpoZ_mono_inact + TU0-8464_DNA_neu + 3 ADP C10H12N5O10P2 + b3986_v1_mRNA + 3 H+ + hRNAP_inact + 3 Phosphate + 350 Diphosphate. tscr_elo_term_TU0-8464_rho_dep, no gene assigned.
- b3986_v1_mRNA -> b3986_mRNA_1. b3986_v1_mRNA_CONV, no gene assigned.
- TU0-8469_DNA_neu -> TU0-8469_DNA_act. TU0-8469_DNA_act_bind, no gene assigned.
- RNAP_70 + TU0-8469_DNA_act + 5 ATP C10H12N5O13P3 + 3 CTP C9H12N3O14P3 + 4 GTP C10H12N5O14P3 + 4 UTP C9H11N2O15P3 -> RpoD_mono_inact + 15 Diphosphate + transcr_ini_TU0-8469_cplx. tscr_ini_TU0-8469, no gene assigned.
- GreA_mono + GreB_mono + Mfd_mono + NusA_mono + NusG_mono + Rho_hexa + RpoZ_mono + transcr_ini_TU0-8469_cplx <-> transcr_elo_TU0-8469_cplx. tscr_elo_TU0-8469_ini_rho_dep, no gene assigned.
- 255 ATP C10H12N5O13P3 + 253 CTP C9H12N3O14P3 + 279 GTP C10H12N5O14P3 + 3 H2O + transcr_elo_TU0-8469_cplx + 253 UTP C9H11N2O15P3 -> GreA_mono_inact + GreB_mono_inact + Mfd_mono_inact + NusA_mono_inact + NusG_mono_inact + Rho_hexa_inact + RpoZ_mono_inact + TU0-8469_DNA_neu + 3 ADP C10H12N5O10P2 + b2097_mRNA + 3 H+ + hRNAP_inact + 3 Phosphate + 1037 Diphosphate. tscr_elo_term_TU0-8469_rho_dep, no gene assigned.
- b2097_mRNA -> b2097_mRNA_1. b2097_mRNA_CONV, no gene assigned.
- TU0-8472_DNA_neu -> TU0-8472_DNA_act. TU0-8472_DNA_act_bind, no gene assigned.
- RNAP_70 + TU0-8472_DNA_act + 6 ATP C10H12N5O13P3 + CTP C9H12N3O14P3 + 6 GTP C10H12N5O14P3 + 3 UTP C9H11N2O15P3 -> RpoD_mono_inact + 15 Diphosphate + transcr_ini_TU0-8472_cplx. tscr_ini_TU0-8472, no gene assigned.
- GreA_mono + GreB_mono + Mfd_mono + NusA_mono + NusG_mono + Rho_hexa + RpoZ_mono + transcr_ini_TU0-8472_cplx <-> transcr_elo_TU0-8472_cplx. tscr_elo_TU0-8472_ini_rho_dep, no gene assigned.
- 321 ATP C10H12N5O13P3 + 321 CTP C9H12N3O14P3 + 372 GTP C10H12N5O14P3 + 3 H2O + transcr_elo_TU0-8472_cplx + 305 UTP C9H11N2O15P3 -> GreA_mono_inact + GreB_mono_inact + Mfd_mono_inact + NusA_mono_inact + NusG_mono_inact + Rho_hexa_inact + RpoZ_mono_inact + TU0-8472_DNA_neu + 3 ADP C10H12N5O10P2 + b2818_mRNA + 3 H+ + hRNAP_inact + 3 Phosphate + 1316 Diphosphate. tscr_elo_term_TU0-8472_rho_dep, no gene assigned.
- b2818_mRNA -> b2818_mRNA_1. b2818_mRNA_CONV, no gene assigned.
- b2818_mRNA_1 + 13 fmet_tRNA_met + 13 H2O + 13 rib_30_ini + 13 rib_50 -> 13 IF1_inact + 13 IF2-GDP + 13 IF3_inact + 13 H+ + 13 Phosphate + rib_ini_b2818_13. tl_ini_b2818_13_rib, no gene assigned.
- b2818_mRNA_1 + fmet_tRNA_met + H2O + rib_30_ini + rib_50 -> IF1_inact + IF2-GDP + IF3_inact + H+ + Phosphate + rib_ini_b2818_1. tl_ini_b2818_1_rib, no gene assigned.
- b2818_mRNA_1 + 26 fmet_tRNA_met + 26 H2O + 26 rib_30_ini + 26 rib_50 -> 26 IF1_inact + 26 IF2-GDP + 26 IF3_inact + 26 H+ + 26 Phosphate + rib_ini_b2818_26. tl_ini_b2818_26_rib, no gene assigned.
- TU0-8474_DNA_neu -> TU0-8474_DNA_act. TU0-8474_DNA_act_bind, no gene assigned.
- RNAP_70 + TU0-8474_DNA_act + 4 ATP C10H12N5O13P3 + 3 CTP C9H12N3O14P3 + 3 GTP C10H12N5O14P3 + 6 UTP C9H11N2O15P3 -> RpoD_mono_inact + 15 Diphosphate + transcr_ini_TU0-8474_cplx. tscr_ini_TU0-8474, no gene assigned.
- GreA_mono + GreB_mono + Mfd_mono + NusA_mono + NusG_mono + RpoZ_mono + transcr_ini_TU0-8474_cplx <-> transcr_elo_TU0-8474_cplx. tscr_elo_TU0-8474_ini, no gene assigned.
- 67 ATP C10H12N5O13P3 + 73 CTP C9H12N3O14P3 + 61 GTP C10H12N5O14P3 + transcr_elo_TU0-8474_cplx + 53 UTP C9H11N2O15P3 -> GreA_mono_inact + GreB_mono_inact + Mfd_mono_inact + NusA_mono_inact + NusG_mono_inact + RpoZ_mono_inact + TU0-8474_DNA_neu + b3165_v1_mRNA + hRNAP_inact + 254 Diphosphate. tscr_elo_term_TU0-8474, no gene assigned.
- b3165_v1_mRNA -> b3165_mRNA_1. b3165_v1_mRNA_CONV, no gene assigned.
- TU0-8476_DNA_neu -> TU0-8476_DNA_act. TU0-8476_DNA_act_bind, no gene assigned.
- TU0-8477_DNA_neu -> TU0-8477_DNA_act. TU0-8477_DNA_act_bind, no gene assigned.
- RNAP_70 + TU0-8477_DNA_act + 7 ATP C10H12N5O13P3 + 3 CTP C9H12N3O14P3 + GTP C10H12N5O14P3 + 5 UTP C9H11N2O15P3 -> RpoD_mono_inact + 15 Diphosphate + transcr_ini_TU0-8477_cplx. tscr_ini_TU0-8477, no gene assigned.
- GreA_mono + GreB_mono + Mfd_mono + NusA_mono + NusG_mono + Rho_hexa + RpoZ_mono + transcr_ini_TU0-8477_cplx <-> transcr_elo_TU0-8477_cplx. tscr_elo_TU0-8477_ini_rho_dep, no gene assigned.
- 332 ATP C10H12N5O13P3 + 345 CTP C9H12N3O14P3 + 406 GTP C10H12N5O14P3 + 3 H2O + transcr_elo_TU0-8477_cplx + 290 UTP C9H11N2O15P3 -> GreA_mono_inact + GreB_mono_inact + Mfd_mono_inact + NusA_mono_inact + NusG_mono_inact + Rho_hexa_inact + RpoZ_mono_inact + TU0-8477_DNA_neu + 3 ADP C10H12N5O10P2 + b0526_mRNA + 3 H+ + hRNAP_inact + 3 Phosphate + 1370 Diphosphate. tscr_elo_term_TU0-8477_rho_dep, no gene assigned.
- b0526_mRNA -> b0526_mRNA_1. b0526_mRNA_CONV, no gene assigned.
- b0526_mRNA_1 + 13 fmet_tRNA_met + 13 H2O + 13 rib_30_ini + 13 rib_50 -> 13 IF1_inact + 13 IF2-GDP + 13 IF3_inact + 13 H+ + 13 Phosphate + rib_ini_b0526_13. tl_ini_b0526_13_rib, no gene assigned.
- b0526_mRNA_1 + fmet_tRNA_met + H2O + rib_30_ini + rib_50 -> IF1_inact + IF2-GDP + IF3_inact + H+ + Phosphate + rib_ini_b0526_1. tl_ini_b0526_1_rib, no gene assigned.
- b0526_mRNA_1 + 27 fmet_tRNA_met + 27 H2O + 27 rib_30_ini + 27 rib_50 -> 27 IF1_inact + 27 IF2-GDP + 27 IF3_inact + 27 H+ + 27 Phosphate + rib_ini_b0526_27. tl_ini_b0526_27_rib, no gene assigned.
- TU0-8478_DNA_neu -> TU0-8478_DNA_act. TU0-8478_DNA_act_bind, no gene assigned.
- RNAP_70 + TU0-8478_DNA_act + 7 ATP C10H12N5O13P3 + 3 CTP C9H12N3O14P3 + 3 GTP C10H12N5O14P3 + 3 UTP C9H11N2O15P3 -> RpoD_mono_inact + 15 Diphosphate + transcr_ini_TU0-8478_cplx. tscr_ini_TU0-8478, no gene assigned.
- GreA_mono + GreB_mono + Mfd_mono + NusA_mono + NusG_mono + Rho_hexa + RpoZ_mono + transcr_ini_TU0-8478_cplx <-> transcr_elo_TU0-8478_cplx. tscr_elo_TU0-8478_ini_rho_dep, no gene assigned.
- 931 ATP C10H12N5O13P3 + 817 CTP C9H12N3O14P3 + 846 GTP C10H12N5O14P3 + 3 H2O + transcr_elo_TU0-8478_cplx + 861 UTP C9H11N2O15P3 -> GreA_mono_inact + GreB_mono_inact + Mfd_mono_inact + NusA_mono_inact + NusG_mono_inact + Rho_hexa_inact + RpoZ_mono_inact + TU0-8478_DNA_neu + TU0-8478_mRNA + 3 ADP C10H12N5O10P2 + 3 H+ + hRNAP_inact + 3 Phosphate + 3452 Diphosphate. tscr_elo_term_TU0-8478_rho_dep, no gene assigned.
- RNase_III_dim + TU0-8478_mRNA <-> TU0-8478_mRNA_cleav_cplx. TU0-8478_cleavage_cplx, no gene assigned.
- TU0-8478_mRNA_cleav_cplx + 25 H2O -> RNase_III_dim_inact + 7 AMP C10H12N5O7P + b1489_mRNA + b1490_mRNA + 5 CMP C9H12N3O8P + 8 GMP C10H12N5O8P + 25 H+ + 4 UMP C9H11N2O9P. TU0-8478_cleavage, no gene assigned.
- b1489_mRNA -> b1489_mRNA_1. b1489_mRNA_CONV, no gene assigned.
- b1489_mRNA_1 + fmet_tRNA_met + H2O + rib_30_ini + rib_50 -> IF1_inact + IF2-GDP + IF3_inact + H+ + Phosphate + rib_ini_b1489_1. tl_ini_b1489_1_rib, no gene assigned.
- b1489_mRNA_1 + 23 fmet_tRNA_met + 23 H2O + 23 rib_30_ini + 23 rib_50 -> 23 IF1_inact + 23 IF2-GDP + 23 IF3_inact + 23 H+ + 23 Phosphate + rib_ini_b1489_23. tl_ini_b1489_23_rib, no gene assigned.
- b1489_mRNA_1 + 47 fmet_tRNA_met + 47 H2O + 47 rib_30_ini + 47 rib_50 -> 47 IF1_inact + 47 IF2-GDP + 47 IF3_inact + 47 H+ + 47 Phosphate + rib_ini_b1489_47. tl_ini_b1489_47_rib, no gene assigned.
- b1490_mRNA -> b1490_mRNA_1. b1490_mRNA_CONV, no gene assigned.
- b1490_mRNA_1 + 10 fmet_tRNA_met + 10 H2O + 10 rib_30_ini + 10 rib_50 -> 10 IF1_inact + 10 IF2-GDP + 10 IF3_inact + 10 H+ + 10 Phosphate + rib_ini_b1490_10. tl_ini_b1490_10_rib, no gene assigned.
- b1490_mRNA_1 + fmet_tRNA_met + H2O + rib_30_ini + rib_50 -> IF1_inact + IF2-GDP + IF3_inact + H+ + Phosphate + rib_ini_b1490_1. tl_ini_b1490_1_rib, no gene assigned.
- b1490_mRNA_1 + 20 fmet_tRNA_met + 20 H2O + 20 rib_30_ini + 20 rib_50 -> 20 IF1_inact + 20 IF2-GDP + 20 IF3_inact + 20 H+ + 20 Phosphate + rib_ini_b1490_20. tl_ini_b1490_20_rib, no gene assigned.
- TU0-8484_DNA_neu -> TU0-8484_DNA_act. TU0-8484_DNA_act_bind, no gene assigned.
- RNAP_70 + TU0-8484_DNA_act + 5 ATP C10H12N5O13P3 + CTP C9H12N3O14P3 + 5 GTP C10H12N5O14P3 + 5 UTP C9H11N2O15P3 -> RpoD_mono_inact + 15 Diphosphate + transcr_ini_TU0-8484_cplx. tscr_ini_TU0-8484, no gene assigned.
- GreA_mono + GreB_mono + Mfd_mono + NusA_mono + NusG_mono + Rho_hexa + RpoZ_mono + transcr_ini_TU0-8484_cplx <-> transcr_elo_TU0-8484_cplx. tscr_elo_TU0-8484_ini_rho_dep, no gene assigned.
- 1311 ATP C10H12N5O13P3 + 1529 CTP C9H12N3O14P3 + 1729 GTP C10H12N5O14P3 + 3 H2O + transcr_elo_TU0-8484_cplx + 1259 UTP C9H11N2O15P3 -> GreA_mono_inact + GreB_mono_inact + Mfd_mono_inact + NusA_mono_inact + NusG_mono_inact + Rho_hexa_inact + RpoZ_mono_inact + TU0-8484_DNA_neu + TU0-8484_mRNA + 3 ADP C10H12N5O10P2 + 3 H+ + hRNAP_inact + 3 Phosphate + 5825 Diphosphate. tscr_elo_term_TU0-8484_rho_dep, no gene assigned.
- RNase_III_dim + TU0-8484_mRNA <-> TU0-8484_mRNA_cleav_cplx. TU0-8484_cleavage_cplx, no gene assigned.
- TU0-8484_mRNA_cleav_cplx + 21 H2O -> RNase_III_dim_inact + 3 AMP C10H12N5O7P + b2202_v2_mRNA + b2203_v2_mRNA + b2204_v2_mRNA + b2205_v2_mRNA + b2206_v2_mRNA + b2207_v2_mRNA + b2208_v2_mRNA + 2 CMP C9H12N3O8P + 4 GMP C10H12N5O8P + 21 H+ + 6 UMP C9H11N2O9P. TU0-8484_cleavage, no gene assigned.
- b2202_v2_mRNA -> b2202_mRNA_1. b2202_v2_mRNA_CONV, no gene assigned.
- b2202_mRNA_1 + 11 fmet_tRNA_met + 11 H2O + 11 rib_30_ini + 11 rib_50 -> 11 IF1_inact + 11 IF2-GDP + 11 IF3_inact + 11 H+ + 11 Phosphate + rib_ini_b2202_11. tl_ini_b2202_11_rib, no gene assigned.
- b2202_mRNA_1 + fmet_tRNA_met + H2O + rib_30_ini + rib_50 -> IF1_inact + IF2-GDP + IF3_inact + H+ + Phosphate + rib_ini_b2202_1. tl_ini_b2202_1_rib, no gene assigned.
- b2202_mRNA_1 + 5 fmet_tRNA_met + 5 H2O + 5 rib_30_ini + 5 rib_50 -> 5 IF1_inact + 5 IF2-GDP + 5 IF3_inact + 5 H+ + 5 Phosphate + rib_ini_b2202_5. tl_ini_b2202_5_rib, no gene assigned.
- b2203_v2_mRNA -> b2203_mRNA_1. b2203_v2_mRNA_CONV, no gene assigned.
- b2203_mRNA_1 + fmet_tRNA_met + H2O + rib_30_ini + rib_50 -> IF1_inact + IF2-GDP + IF3_inact + H+ + Phosphate + rib_ini_b2203_1. tl_ini_b2203_1_rib, no gene assigned.
- b2203_mRNA_1 + 4 fmet_tRNA_met + 4 H2O + 4 rib_30_ini + 4 rib_50 -> 4 IF1_inact + 4 IF2-GDP + 4 IF3_inact + 4 H+ + 4 Phosphate + rib_ini_b2203_4. tl_ini_b2203_4_rib, no gene assigned.
- b2203_mRNA_1 + 8 fmet_tRNA_met + 8 H2O + 8 rib_30_ini + 8 rib_50 -> 8 IF1_inact + 8 IF2-GDP + 8 IF3_inact + 8 H+ + 8 Phosphate + rib_ini_b2203_8. tl_ini_b2203_8_rib, no gene assigned.
- b2204_v2_mRNA -> b2204_mRNA_1. b2204_v2_mRNA_CONV, no gene assigned.
- b2204_mRNA_1 + 16 fmet_tRNA_met + 16 H2O + 16 rib_30_ini + 16 rib_50 -> 16 IF1_inact + 16 IF2-GDP + 16 IF3_inact + 16 H+ + 16 Phosphate + rib_ini_b2204_16. tl_ini_b2204_16_rib, no gene assigned.
- b2204_mRNA_1 + fmet_tRNA_met + H2O + rib_30_ini + rib_50 -> IF1_inact + IF2-GDP + IF3_inact + H+ + Phosphate + rib_ini_b2204_1. tl_ini_b2204_1_rib, no gene assigned.
- b2204_mRNA_1 + 8 fmet_tRNA_met + 8 H2O + 8 rib_30_ini + 8 rib_50 -> 8 IF1_inact + 8 IF2-GDP + 8 IF3_inact + 8 H+ + 8 Phosphate + rib_ini_b2204_8. tl_ini_b2204_8_rib, no gene assigned.
- b2205_v2_mRNA -> b2205_mRNA_1. b2205_v2_mRNA_CONV, no gene assigned.
- b2205_mRNA_1 + 13 fmet_tRNA_met + 13 H2O + 13 rib_30_ini + 13 rib_50 -> 13 IF1_inact + 13 IF2-GDP + 13 IF3_inact + 13 H+ + 13 Phosphate + rib_ini_b2205_13. tl_ini_b2205_13_rib, no gene assigned.
- b2205_mRNA_1 + fmet_tRNA_met + H2O + rib_30_ini + rib_50 -> IF1_inact + IF2-GDP + IF3_inact + H+ + Phosphate + rib_ini_b2205_1. tl_ini_b2205_1_rib, no gene assigned.
- b2205_mRNA_1 + 6 fmet_tRNA_met + 6 H2O + 6 rib_30_ini + 6 rib_50 -> 6 IF1_inact + 6 IF2-GDP + 6 IF3_inact + 6 H+ + 6 Phosphate + rib_ini_b2205_6. tl_ini_b2205_6_rib, no gene assigned.
- b2206_v2_mRNA -> b2206_mRNA_1. b2206_v2_mRNA_CONV, no gene assigned.
- b2206_mRNA_1 + fmet_tRNA_met + H2O + rib_30_ini + rib_50 -> IF1_inact + IF2-GDP + IF3_inact + H+ + Phosphate + rib_ini_b2206_1. tl_ini_b2206_1_rib, no gene assigned.
- b2206_mRNA_1 + 24 fmet_tRNA_met + 24 H2O + 24 rib_30_ini + 24 rib_50 -> 24 IF1_inact + 24 IF2-GDP + 24 IF3_inact + 24 H+ + 24 Phosphate + rib_ini_b2206_24. tl_ini_b2206_24_rib, no gene assigned.
- b2206_mRNA_1 + 48 fmet_tRNA_met + 48 H2O + 48 rib_30_ini + 48 rib_50 -> 48 IF1_inact + 48 IF2-GDP + 48 IF3_inact + 48 H+ + 48 Phosphate + rib_ini_b2206_48. tl_ini_b2206_48_rib, no gene assigned.
- b2207_v2_mRNA -> b2207_mRNA_1. b2207_v2_mRNA_CONV, no gene assigned.
- b2207_mRNA_1 + fmet_tRNA_met + H2O + rib_30_ini + rib_50 -> IF1_inact + IF2-GDP + IF3_inact + H+ + Phosphate + rib_ini_b2207_1. tl_ini_b2207_1_rib, no gene assigned.
- b2207_mRNA_1 + 2 fmet_tRNA_met + 2 H2O + 2 rib_30_ini + 2 rib_50 -> 2 IF1_inact + 2 IF2-GDP + 2 IF3_inact + 2 H+ + 2 Phosphate + rib_ini_b2207_2. tl_ini_b2207_2_rib, no gene assigned.
- b2207_mRNA_1 + 5 fmet_tRNA_met + 5 H2O + 5 rib_30_ini + 5 rib_50 -> 5 IF1_inact + 5 IF2-GDP + 5 IF3_inact + 5 H+ + 5 Phosphate + rib_ini_b2207_5. tl_ini_b2207_5_rib, no gene assigned.
- b2208_v2_mRNA -> b2208_mRNA_1. b2208_v2_mRNA_CONV, no gene assigned.
- b2208_mRNA_1 + fmet_tRNA_met + H2O + rib_30_ini + rib_50 -> IF1_inact + IF2-GDP + IF3_inact + H+ + Phosphate + rib_ini_b2208_1. tl_ini_b2208_1_rib, no gene assigned.
- b2208_mRNA_1 + 4 fmet_tRNA_met + 4 H2O + 4 rib_30_ini + 4 rib_50 -> 4 IF1_inact + 4 IF2-GDP + 4 IF3_inact + 4 H+ + 4 Phosphate + rib_ini_b2208_4. tl_ini_b2208_4_rib, no gene assigned.
- b2208_mRNA_1 + 9 fmet_tRNA_met + 9 H2O + 9 rib_30_ini + 9 rib_50 -> 9 IF1_inact + 9 IF2-GDP + 9 IF3_inact + 9 H+ + 9 Phosphate + rib_ini_b2208_9. tl_ini_b2208_9_rib, no gene assigned.
- TU0-8486_DNA_neu -> TU0-8486_DNA_act. TU0-8486_DNA_act_bind, no gene assigned.
- RNAP_70 + TU0-8486_DNA_act + 4 ATP C10H12N5O13P3 + 4 CTP C9H12N3O14P3 + 4 GTP C10H12N5O14P3 + 4 UTP C9H11N2O15P3 -> RpoD_mono_inact + 15 Diphosphate + transcr_ini_TU0-8486_cplx. tscr_ini_TU0-8486, no gene assigned.
- GreA_mono + GreB_mono + Mfd_mono + NusA_mono + NusG_mono + Rho_hexa + RpoZ_mono + transcr_ini_TU0-8486_cplx <-> transcr_elo_TU0-8486_cplx. tscr_elo_TU0-8486_ini_rho_dep, no gene assigned.
- 92 ATP C10H12N5O13P3 + 98 CTP C9H12N3O14P3 + 94 GTP C10H12N5O14P3 + 3 H2O + transcr_elo_TU0-8486_cplx + 84 UTP C9H11N2O15P3 -> GreA_mono_inact + GreB_mono_inact + Mfd_mono_inact + NusA_mono_inact + NusG_mono_inact + Rho_hexa_inact + RpoZ_mono_inact + TU0-8486_DNA_neu + 3 ADP C10H12N5O10P2 + b0131_mRNA + 3 H+ + hRNAP_inact + 3 Phosphate + 365 Diphosphate. tscr_elo_term_TU0-8486_rho_dep, no gene assigned.
- b0131_mRNA -> b0131_mRNA_1. b0131_mRNA_CONV, no gene assigned.
- b0131_mRNA_1 + fmet_tRNA_met + H2O + rib_30_ini + rib_50 -> IF1_inact + IF2-GDP + IF3_inact + H+ + Phosphate + rib_ini_b0131_1. tl_ini_b0131_1_rib, no gene assigned.
- b0131_mRNA_1 + 3 fmet_tRNA_met + 3 H2O + 3 rib_30_ini + 3 rib_50 -> 3 IF1_inact + 3 IF2-GDP + 3 IF3_inact + 3 H+ + 3 Phosphate + rib_ini_b0131_3. tl_ini_b0131_3_rib, no gene assigned.
- b0131_mRNA_1 + 7 fmet_tRNA_met + 7 H2O + 7 rib_30_ini + 7 rib_50 -> 7 IF1_inact + 7 IF2-GDP + 7 IF3_inact + 7 H+ + 7 Phosphate + rib_ini_b0131_7. tl_ini_b0131_7_rib, no gene assigned.
- TU0-8487_DNA_neu -> TU0-8487_DNA_act. TU0-8487_DNA_act_bind, no gene assigned.
- RNAP_70 + TU0-8487_DNA_act + 3 ATP C10H12N5O13P3 + 5 GTP C10H12N5O14P3 + 8 UTP C9H11N2O15P3 -> RpoD_mono_inact + 15 Diphosphate + transcr_ini_TU0-8487_cplx. tscr_ini_TU0-8487, no gene assigned.
- GreA_mono + GreB_mono + Mfd_mono + NusA_mono + NusG_mono + Rho_hexa + RpoZ_mono + transcr_ini_TU0-8487_cplx <-> transcr_elo_TU0-8487_cplx. tscr_elo_TU0-8487_ini_rho_dep, no gene assigned.
- 202 ATP C10H12N5O13P3 + 201 CTP C9H12N3O14P3 + 239 GTP C10H12N5O14P3 + 3 H2O + transcr_elo_TU0-8487_cplx + 197 UTP C9H11N2O15P3 -> GreA_mono_inact + GreB_mono_inact + Mfd_mono_inact + NusA_mono_inact + NusG_mono_inact + Rho_hexa_inact + RpoZ_mono_inact + TU0-8487_DNA_neu + 3 ADP C10H12N5O10P2 + b2418_mRNA + 3 H+ + hRNAP_inact + 3 Phosphate + 836 Diphosphate. tscr_elo_term_TU0-8487_rho_dep, no gene assigned.
- b2418_mRNA -> b2418_mRNA_1. b2418_mRNA_CONV, no gene assigned.